One subsystem of KBase model GCF_900086555.1, a genome-scale metabolic model of Neisseria weaveri: 5 reactions and 4 genes.
The model file names no subsystems; reactions are grouped by the subsystem or pathway that their identifiers have in BiGG, VMH, KEGG or MetaCyc, so a group may be only a fragment of its pathway.

reaction | equation | compartment | EC | gene rule | PMID
Na+/Proline-L symporter | L-Proline [extracellular space] + Na+ [extracellular space] <-> L-Proline [cytosol] + Na+ [cytosol] | several | - | A8Q77_RS03700 | -
L-lactate reversible transport via proton symport | H+ [extracellular space] + L-Lactate [extracellular space] <-> H+ [cytosol] + L-Lactate [cytosol] | several | - | A8Q77_RS06235 | -
L-lysine reversible transport via proton symport | L-Lysine [extracellular space] + H+ [extracellular space] <-> L-Lysine [cytosol] + H+ [cytosol] | several | - | A8Q77_RS08115 | -
phosphate transport in/out via three Na+ symporter | Phosphate [extracellular space] + 3 Na+ [extracellular space] <-> Phosphate [cytosol] + 3 Na+ [cytosol] | several | 2.A.58.-.- | A8Q77_RS06715 | -
calcium transport in/out via proton antiporter | Ca2+ [extracellular space] + H+ [cytosol] -> Ca2+ [cytosol] + H+ [extracellular space] | several | 2.A.19.-.- | - | -

Genes: A8Q77_RS03700, A8Q77_RS06235, A8Q77_RS08115, A8Q77_RS06715

Subsystem: Transport, extracellular